One subsystem of Pelethosoma_sp944332155_corn_gapFilled_adapted (ParkinsonLab/Chicken_microbiome), a genome-scale metabolic model of an organism or community that the file does not name: 4 reactions and 1 gene.

- NAD + Lithocholate ⇌ H+ + NADH + 3-Oxo-5beta-cholanate in the cytosol. 3alpha-Hydroxy-5beta-cholanate:NAD+ oxidoreductase (EC 1.1.1.52), encoded by k141_154_6395_7990.
- NAD + Cholate ⇌ H+ + NADH + (5beta,7alpha,12alpha)-7,12-dihydroxy-3-oxocholan-24-oate in the cytosol. 3,7,12-trioxo-5beta-cholanate dehydrogenase (EC 1.1.1.52), encoded by k141_154_6395_7990.
- NAD + Deoxycholate ⇌ H+ + NADH + (5beta,12alpha)-12-hydroxy-3-oxocholan-24-oate in the cytosol. 3alpha-hydroxycholanate dehydrogenase (NAD+) utilizing DCA (EC 1.1.1.52), encoded by k141_154_6395_7990.
- NAD [cytosol] + Cholate [extracellular space] ⇌ H+ [cytosol] + NADH [cytosol] + (5beta,7alpha,12alpha)-7,12-dihydroxy-3-oxocholan-24-oate [extracellular space]. 3-alpha hydroxysteroid dehydrogenase, NAD+ dependent (EC 1.1.1.52), encoded by k141_154_6395_7990.

Subsystem: bile acids 3-O-epimerization